folate polyglutamylation in Phytophthora infestans
Subsystem of phaeogem Phytophthora infestans, a genome-scale metabolic model of Phytophthora infestans. It holds 5 reactions and 14 genes.

- a tetrahydrofolate + L-glutamate + ATP => a tetrahydrofolate + ADP + phosphate in the cytosol. FPGS, encoded by (PITG_16937T0) or (PITG_01065T0) or (PITG_00700T0) or (PITG_13735T0 and PITG_00700T0) or (PITG_11927T0) or (PITG_00661T0).
- a tetrahydrofolate + ATP + formate => an N10-formyltetrahydrofolate + ADP + phosphate in the cytosol. Formate:tetrahydrofolate ligase (ADP-forming), encoded by (PITG_22572T0) or (PITG_12873T0) or (PITG_03681T0) or (PITG_00543T0).
- an N10-formyltetrahydrofolate + L-glutamate + ATP => an N10-formyltetrahydrofolate + ADP + phosphate in the cytosol. FORMYLTHFGLUSYNTH-RXN, encoded by (PITG_16937T0) or (PITG_00700T0) or (PITG_01065T0) or (PITG_13735T0 and PITG_00700T0) or (PITG_11927T0) or (PITG_00661T0).
- L-serine + a tetrahydrofolate <=> glycine + a 5,10-methylenetetrahydrofolate + H2O in the cytosol. 5,10-Methylenetetrahydrofolate:glycine hydroxymethyltransferase, encoded by (PITG_14696T0) or (PITG_06427T0) or (PITG_15321T0) or (PITG_23108T0).
- a 5,10-methylenetetrahydrofolate + L-glutamate + ATP => a 5,10-methylenetetrahydrofolate + ADP + phosphate in the cytosol. RXN0-2921, encoded by (PITG_16937T0) or (PITG_01065T0) or (PITG_00700T0) or (PITG_13735T0 and PITG_00700T0) or (PITG_11927T0) or (PITG_00661T0).

Genes: PITG_16937T0, PITG_01065T0, PITG_00700T0, PITG_13735T0, PITG_11927T0, PITG_00661T0, PITG_22572T0, PITG_12873T0, PITG_03681T0, PITG_00543T0, PITG_14696T0, PITG_06427T0, PITG_15321T0, PITG_23108T0